Phosphatidylcholine Biosynthesis PC(20:5(5Z,8Z,11Z,14Z,17Z)/16:0) (PW132800)

Organism: Mus musculus
Category: Metabolic
Propagated by homology from PW015640

Reactions among these elements
1. Ethanolamine + Adenosine triphosphate => O-Phosphoethanolamine + Adenosine diphosphate + Hydrogen Ion; catalysed by Choline/ethanolamine kinase (Chka)
2. Cytidine triphosphate + O-Phosphoethanolamine => Pyrophosphate + CDP-ethanolamine; catalysed by Ethanolamine-phosphate cytidylyltransferase (Pcyt2)
3. CDP-ethanolamine + DG(20:5(5Z,8Z,11Z,14Z,17Z)/16:0/0:0) => Cytidine monophosphate + PE(20:5(5Z,8Z,11Z,14Z,17Z)/16:0); catalysed by Choline/ethanolaminephosphotransferase
4. S-Adenosylmethionine + PE(20:5(5Z,8Z,11Z,14Z,17Z)/16:0) => S-Adenosylhomocysteine + PE-NMe(20:5(5Z,8Z,11Z,14Z,17Z)/16:0); catalysed by Phosphatidylethanolamine N-methyltransferase
5. PE-NMe(20:5(5Z,8Z,11Z,14Z,17Z)/16:0) + S-Adenosylmethionine => PE-NMe2(20:5(5Z,8Z,11Z,14Z,17Z)/16:0) + S-Adenosylhomocysteine; catalysed by Phosphatidylethanolamine N-methyltransferase
6. S-Adenosylmethionine + PE-NMe2(20:5(5Z,8Z,11Z,14Z,17Z)/16:0) => S-Adenosylhomocysteine + PC(20:5(5Z,8Z,11Z,14Z,17Z)/16:0); catalysed by Phosphatidylethanolamine N-methyltransferase
7. Choline + Adenosine triphosphate => Phosphorylcholine + Adenosine diphosphate; catalysed by Choline/ethanolamine kinase (Chka)
8. Phosphorylcholine + Cytidine triphosphate + Hydrogen Ion => CDP-Choline + Pyrophosphate; catalysed by Choline-phosphate cytidylyltransferase (Pcyt1a)
9. CDP-Choline + DG(20:5(5Z,8Z,11Z,14Z,17Z)/16:0/0:0) => Cytidine monophosphate + Hydrogen Ion + PC(20:5(5Z,8Z,11Z,14Z,17Z)/16:0); catalysed by Choline/ethanolaminephosphotransferase
10. PS(20:5(5Z,8Z,11Z,14Z,17Z)/16:0) => PE(20:5(5Z,8Z,11Z,14Z,17Z)/16:0) + Carbon dioxide; catalysed by Phosphatidylserine decarboxylase

Proteins
Ethanolamine-phosphate cytidylyltransferase (Pcyt2, Q922E4); Phosphatidylethanolamine N-methyltransferase (Pemt, Q61907); Phosphatidylethanolamine N-methyltransferase (Pemt, Q8R0I1); Choline-phosphate cytidylyltransferase; Choline/ethanolamine kinase; Choline/EthanolaminePhosphoTransferase

Genes in the diagram
Chka, Cept1

Metabolites
Adenosine diphosphate; Adenosine triphosphate; Carbon dioxide; CDP-Choline; CDP-ethanolamine; Choline; Cytidine monophosphate; Cytidine triphosphate; DG(20:5(5Z,8Z,11Z,14Z,17Z)/16:0/0:0); Ethanolamine; Hydrogen Ion; O-Phosphoethanolamine; PC(20:5(5Z,8Z,11Z,14Z,17Z)/16:0); PE(20:5(5Z,8Z,11Z,14Z,17Z)/16:0); PE-NMe(20:5(5Z,8Z,11Z,14Z,17Z)/16:0); PE-NMe2(20:5(5Z,8Z,11Z,14Z,17Z)/16:0); Phosphorylcholine; PS(20:5(5Z,8Z,11Z,14Z,17Z)/16:0); Pyrophosphate; S-Adenosylhomocysteine; S-Adenosylmethionine

Summary
Phosphatidylcholines (PC) are a class of phospholipids that incorporate a phosphocholine headgroup into a diacylglycerol backbone. They are the most abundant phospholipid in eukaryotic cell membranes and has both structural and signalling roles. In eukaryotes, there exist two phosphatidylcholine biosynthesis pathways: the Kennedy pathway and the methylation pathway. The Kennedy pathway begins with the direct phosphorylation of free choline into phosphocholine followed by conversion into CDP-choline and subsequently phosphatidylcholine. It is the major synthesis route in animals. The methylation pathway involves the 3 successive methylations of phosphatidylethanolamine to form phosphatidylcholine. The first reaction of the Kennedy pathway involves the cytosol-localized enzyme choline/ethanolamine kinase catalyzing the conversion of choline into phosphocholine. Second, choline-phosphate cytidylyltransferase, localized to the endoplasmic reticulum membrane, catalyzes the conversion of phosphocholine to CDP-choline. Last, choline/ethanolaminephosphotransferase catalyzes phosphatidylcholine biosynthesis from CDP-choline. It requires either magnesium or manganese ions as cofactors. A parallel Kennedy pathway forms phosphatidylethanolamine from ethanolamine - the only difference being a different enzyme, ethanolamine-phosphate cytidylyltransferase, catalyzing the second step. Phosphatidylethanolamine is also synthesized from phosphatidylserine in the mitochondrial membrane by phosphatidylserine decarboxylase. Phosphatidylethanolamine funnels into the methylation pathway in which phosphatidylethanolamine N-methyltransferase (PEMT) then catalyzes three sequential N-methylation steps to convert phosphatidylethanolamine to phosphatidylcholine. PEMT uses S-adenosyl-L-methionine as a methyl donor.